Pathway: Nucleotide excision repair - Helicobacter pylori 83
KEGG pathway hpx03420
Organism: Helicobacter pylori 83 (Prokaryotes > Bacteria > Campylobacterota > Helicobacter)
The steps and any description are KEGG's general ones. This genome's genes are matched to them by orthology.
Class: Genetic Information Processing > Replication and repair

[Genes]
- mfd (HMPREF0462_1573): transcription-repair coupling factor [K03723; EC 5.6.2.4]
- uvrA (HMPREF0462_0766): excinuclease ABC, A subunit [K03701]
- uvrB (HMPREF0462_1127): excinuclease ABC, B subunit [K03702]
- uvrC (HMPREF0462_0585): excinuclease ABC, C subunit [K03703]
- HMPREF0462_0962: UvrD/REP helicase [K03657; EC 5.6.2.4]
- HMPREF0462_1461: UvrD/REP helicase [K03657; EC 5.6.2.4]
- ligA (HMPREF0462_0798): DNA ligase (NAD+) [K01972; EC 6.5.1.2]
